EMBL GEMs Streptococcus pneumoniae R6: Aromatic Compound degradation
Organism: Streptococcus pneumoniae R6
4 reactions and 1 gene.
The model file names no subsystems; reactions are grouped by the subsystem or pathway that their identifiers have in BiGG, VMH, KEGG or MetaCyc, so a group may be only a fragment of its pathway.

- CoA + 4 H+ + O-Succinylbenzoyl-CoA <=> Succinyl-CoA + Benzoyl-CoA in the cytosol. Benzoylsuccinyl-CoA thiolase, no gene assigned.
- H2O + NAD+ + Benzaldehyde => 2 H+ + NADH + Benzoate in the cytosol. Benzaldehyde dehydrogenase (EC 1.2.1.29), encoded by NP_358622.1.
- ATP + CoA + 4 H+ + Benzoate => AMP + Diphosphate + Benzoyl-CoA in the cytosol. Benzoate CoA ligase (EC 6.2.1.25), no gene assigned.
- H2O + NAD+ + 4-Hydroxybenzaldehyde => 4-Hydroxybenzoate + 2 H+ + NADH in the cytosol. VNDH 2 (EC 1.2.1.64), encoded by NP_358622.1.